# Metabolic pathways - Sulfurospirillum diekertiae SL2-1 (part 2 of 6)
KEGG pathway suls01100
Organism: Sulfurospirillum diekertiae SL2-1 (Prokaryotes > Bacteria > Campylobacterota > Sulfurospirillum)
Projected from a reference pathway through KEGG orthologs, so not all of it need apply to this organism.

UDP-MurNAc biosynthesis, Fru-6P => UDP-MurNAc (module M00995, complete in this genome):
Step 2: D-Glucosamine 6-phosphate <=> alpha-D-Glucosamine 1-phosphate. alpha-D-Glucosamine 1-phosphate <=> D-Glucosamine 6-phosphate (R02060, EC 5.4.2.10). Catalysed by phosphoglucosamine mutase: Sdiek1_0109.
Step 3: alpha-D-Glucosamine 1-phosphate <=> N-Acetyl-alpha-D-glucosamine 1-phosphate. Acetyl-CoA + alpha-D-Glucosamine 1-phosphate <=> CoA + N-Acetyl-alpha-D-glucosamine 1-phosphate (R05332, EC 2.3.1.157). Catalysed by bifunctional UDP-N-acetylglucosamine pyrophosphorylase / glucosamine-1-phosphate N-acetyltransferase: Sdiek1_1455.
Step 4: N-Acetyl-alpha-D-glucosamine 1-phosphate <=> UDP-N-acetyl-alpha-D-glucosamine. UTP + N-Acetyl-alpha-D-glucosamine 1-phosphate <=> Diphosphate + UDP-N-acetyl-alpha-D-glucosamine (R00416, EC 2.7.7.23). Catalysed by bifunctional UDP-N-acetylglucosamine pyrophosphorylase / glucosamine-1-phosphate N-acetyltransferase: Sdiek1_1455.
Step 5: UDP-N-acetyl-alpha-D-glucosamine <=> UDP-N-acetyl-3-(1-carboxyvinyl)-D-glucosamine. Phosphoenolpyruvate + UDP-N-acetyl-alpha-D-glucosamine <=> UDP-N-acetyl-3-(1-carboxyvinyl)-D-glucosamine + Orthophosphate (R00660, EC 2.5.1.7). Catalysed by UDP-N-acetylglucosamine 1-carboxyvinyltransferase: Sdiek1_1718.
Step 6: UDP-N-acetyl-3-(1-carboxyvinyl)-D-glucosamine <=> UDP-N-acetylmuramate. UDP-N-acetylmuramate + NAD+ <=> UDP-N-acetyl-3-(1-carboxyvinyl)-D-glucosamine + NADH + H+ (R03191, EC 1.3.1.98). Catalysed by UDP-N-acetylmuramate dehydrogenase: Sdiek1_2921. Alternatively: UDP-N-acetylmuramate + NADP+ <=> UDP-N-acetyl-3-(1-carboxyvinyl)-D-glucosamine + NADPH + H+ (R03192, EC 1.3.1.98). Catalysed by UDP-N-acetylmuramate dehydrogenase: Sdiek1_2921.

Tryptophan biosynthesis, chorismate => tryptophan (module M00023, complete in this genome):
Step 1: Chorismate <=> Anthranilate. Chorismate + Ammonia <=> Anthranilate + Pyruvate + H2O (R00985, EC 4.1.3.27). Catalysed by anthranilate synthase component I: Sdiek1_0693; anthranilate synthase component II: Sdiek1_2161. Alternatively: Chorismate + L-Glutamine <=> Anthranilate + Pyruvate + L-Glutamate (R00986, EC 4.1.3.27). Catalysed by anthranilate synthase component I: Sdiek1_0693; anthranilate synthase component II: Sdiek1_2161.
Step 2: Anthranilate <=> N-(5-Phospho-D-ribosyl)anthranilate. N-(5-Phospho-D-ribosyl)anthranilate + Diphosphate <=> Anthranilate + 5-Phospho-alpha-D-ribose 1-diphosphate (R01073, EC 2.4.2.18). Catalysed by anthranilate phosphoribosyltransferase: Sdiek1_1553.
Step 3: N-(5-Phospho-D-ribosyl)anthranilate <=> 1-(2-Carboxyphenylamino)-1-deoxy-D-ribulose 5-phosphate (R03509, EC 5.3.1.24). Catalysed by phosphoribosylanthranilate isomerase: Sdiek1_2071.
Step 4: 1-(2-Carboxyphenylamino)-1-deoxy-D-ribulose 5-phosphate <=> Indoleglycerol phosphate. 1-(2-Carboxyphenylamino)-1-deoxy-D-ribulose 5-phosphate <=> Indoleglycerol phosphate + CO2 + H2O (R03508, EC 4.1.1.48). Catalysed by indole-3-glycerol phosphate synthase: Sdiek1_1682.
Step 5: Indoleglycerol phosphate <=> L-Tryptophan. L-Serine + Indoleglycerol phosphate <=> L-Tryptophan + D-Glyceraldehyde 3-phosphate + H2O (R02722, EC 4.2.1.20). Catalysed by tryptophan synthase alpha chain: Sdiek1_0514; tryptophan synthase beta chain: Sdiek1_1172, Sdiek1_2176.

Threonine biosynthesis, aspartate => homoserine => threonine (module M00018, complete in this genome):
Step 1: L-Aspartate <=> 4-Phospho-L-aspartate. Reaction R00480 (Sdiek1_1822), as in step 1 of module M00016.
Step 2: 4-Phospho-L-aspartate <=> L-Aspartate 4-semialdehyde. Reaction R02291 (Sdiek1_0366), as in step 2 of module M00016.
Step 3: L-Aspartate 4-semialdehyde <=> L-Homoserine. L-Homoserine + NAD+ <=> L-Aspartate 4-semialdehyde + NADH + H+ (R01773, EC 1.1.1.3). Catalysed by homoserine dehydrogenase: Sdiek1_0203. Alternatively: L-Homoserine + NADP+ <=> L-Aspartate 4-semialdehyde + NADPH + H+ (R01775, EC 1.1.1.3). Catalysed by homoserine dehydrogenase: Sdiek1_0203.
Step 4: L-Homoserine <=> O-Phospho-L-homoserine. ATP + L-Homoserine <=> ADP + O-Phospho-L-homoserine (R01771, EC 2.7.1.39). Catalysed by homoserine kinase: Sdiek1_0284.
Step 5: O-Phospho-L-homoserine <=> L-Threonine. O-Phospho-L-homoserine + H2O <=> L-Threonine + Orthophosphate (R01466, EC 4.2.3.1). Catalysed by threonine synthase: Sdiek1_1796.

Ornithine biosynthesis, glutamate => ornithine (module M00028, complete in this genome):
Step 1: L-Glutamate <=> N-Acetyl-L-glutamate. Acetyl-CoA + L-Glutamate <=> CoA + N-Acetyl-L-glutamate (R00259, EC 2.3.1.1). Catalysed by amino-acid N-acetyltransferase: Sdiek1_0801; glutamate N-acetyltransferase / amino-acid N-acetyltransferase: Sdiek1_2074.
Step 2: N-Acetyl-L-glutamate <=> N-Acetyl-L-glutamate 5-phosphate. ATP + N-Acetyl-L-glutamate <=> ADP + N-Acetyl-L-glutamate 5-phosphate (R02649, EC 2.7.2.8). Catalysed by acetylglutamate kinase: Sdiek1_1795.
Step 3: N-Acetyl-L-glutamate 5-phosphate <=> N-Acetyl-L-glutamate 5-semialdehyde. N-Acetyl-L-glutamate 5-semialdehyde + Orthophosphate + NADP+ <=> N-Acetyl-L-glutamate 5-phosphate + NADPH + H+ (R03443, EC 1.2.1.38). Catalysed by N-acetyl-gamma-glutamyl-phosphate reductase: Sdiek1_0232.
Step 4: N-Acetyl-L-glutamate 5-semialdehyde <=> N-Acetylornithine. N-Acetylornithine + 2-Oxoglutarate <=> N-Acetyl-L-glutamate 5-semialdehyde + L-Glutamate (R02283, EC 2.6.1.11). Catalysed by acetylornithine/N-succinyldiaminopimelate aminotransferase: Sdiek1_1215.
Step 5: N-Acetylornithine <=> L-Ornithine. N-Acetylornithine + L-Glutamate <=> L-Ornithine + N-Acetyl-L-glutamate (R02282, EC 2.3.1.35). Catalysed by glutamate N-acetyltransferase / amino-acid N-acetyltransferase: Sdiek1_2074.

Guanine ribonucleotide biosynthesis, IMP => GDP,GTP (module M00050, complete in this genome):
Step 1: IMP <=> Xanthosine 5'-phosphate. IMP + NAD+ + H2O <=> Xanthosine 5'-phosphate + NADH + H+ (R01130, EC 1.1.1.205). Catalysed by IMP dehydrogenase: Sdiek1_0597.
Step 2: Xanthosine 5'-phosphate <=> GMP. ATP + Xanthosine 5'-phosphate + Ammonia <=> AMP + Diphosphate + GMP (R01230, EC 6.3.5.2). Catalysed by GMP synthase (glutamine-hydrolysing): Sdiek1_0716. Alternatively: ATP + Xanthosine 5'-phosphate + L-Glutamine + H2O <=> AMP + Diphosphate + GMP + L-Glutamate (R01231, EC 6.3.5.2). Catalysed by GMP synthase (glutamine-hydrolysing): Sdiek1_0716.
Step 3: GMP <=> GDP. ATP + GMP <=> ADP + GDP (R00332, EC 2.7.4.8). Catalysed by guanylate kinase: Sdiek1_0523.
Step 4: GDP <=> GTP. ATP + GDP <=> ADP + GTP (R00330, EC 2.7.4.6). Catalysed by nucleoside-diphosphate kinase: Sdiek1_0257.

Pyrimidine ribonucleotide biosynthesis, UMP => UDP/UTP,CDP/CTP (module M00052, complete in this genome):
Step 1: UMP <=> UDP. ATP + UMP <=> ADP + UDP (R00158, EC 2.7.4.22). Catalysed by uridylate kinase: Sdiek1_0779.
Step 2: UDP <=> UTP. ATP + UDP <=> ADP + UTP (R00156, EC 2.7.4.6). Catalysed by nucleoside-diphosphate kinase: Sdiek1_0257.
Step 3: UTP <=> CTP. ATP + UTP + Ammonia <=> ADP + Orthophosphate + CTP (R00571, EC 6.3.4.2). Catalysed by CTP synthase: Sdiek1_0078. Alternatively: ATP + UTP + L-Glutamine + H2O <=> ADP + Orthophosphate + CTP + L-Glutamate (R00573, EC 6.3.4.2). Catalysed by CTP synthase: Sdiek1_0078.
Step 4: CTP <=> CDP. ATP + CDP <=> ADP + CTP (R00570, EC 2.7.4.6). Catalysed by nucleoside-diphosphate kinase: Sdiek1_0257.

ADP-LDmanHep biosynthesis, sedoheptulose-7P => ADP-LDmanHep (module M00064, complete in this genome):
Step 1: Sedoheptulose 7-phosphate <=> D-glycero-beta-D-manno-Heptose 7-phosphate (R05645, EC 5.3.1.28). Catalysed by D-sedoheptulose 7-phosphate isomerase: Sdiek1_2319.
Step 2: D-glycero-beta-D-manno-Heptose 7-phosphate <=> D-glycero-beta-D-manno-Heptose 1,7-bisphosphate. ATP + D-glycero-beta-D-manno-Heptose 7-phosphate <=> ADP + D-glycero-beta-D-manno-Heptose 1,7-bisphosphate (R05646, EC 2.7.1.167). Catalysed by D-beta-D-heptose 7-phosphate kinase / D-beta-D-heptose 1-phosphate adenosyltransferase: Sdiek1_2320.
Step 3: D-glycero-beta-D-manno-Heptose 1,7-bisphosphate <=> D-glycero-beta-D-manno-Heptose 1-phosphate. D-glycero-beta-D-manno-Heptose 1,7-bisphosphate + H2O <=> D-glycero-beta-D-manno-Heptose 1-phosphate + Orthophosphate (R05647, EC 3.1.3.82). Catalysed by D-glycero-D-manno-heptose 1,7-bisphosphate phosphatase: Sdiek1_2322.
Step 4: D-glycero-beta-D-manno-Heptose 1-phosphate <=> ADP-D-glycero-beta-D-manno-heptose. ATP + D-glycero-beta-D-manno-Heptose 1-phosphate <=> Diphosphate + ADP-D-glycero-beta-D-manno-heptose (R05644, EC 2.7.7.70). Catalysed by D-beta-D-heptose 7-phosphate kinase / D-beta-D-heptose 1-phosphate adenosyltransferase: Sdiek1_2320.
Step 5: ADP-D-glycero-beta-D-manno-heptose <=> ADP-L-glycero-beta-D-manno-heptose (R05176, EC 5.1.3.20). Catalysed by ADP-L-glycero-D-manno-heptose 6-epimerase: Sdiek1_2321.

NAD biosynthesis, aspartate => quinolinate => NAD (module M00115, complete in this genome):
Step 1: L-Aspartate <=> Iminoaspartate. L-Aspartate + Oxygen <=> Iminoaspartate + Hydrogen peroxide (R00481, EC 1.4.3.16). Catalysed by L-aspartate oxidase: Sdiek1_0714.
Step 2: Iminoaspartate <=> Quinolinate. Quinolinate + 2 H2O + Orthophosphate <=> Iminoaspartate + Glycerone phosphate (R04292, EC 2.5.1.72). Catalysed by quinolinate synthase: Sdiek1_0276.
Step 3: Quinolinate <=> Nicotinate D-ribonucleotide. Nicotinate D-ribonucleotide + Diphosphate + CO2 <=> Quinolinate + 5-Phospho-alpha-D-ribose 1-diphosphate (R03348, EC 2.4.2.19). Catalysed by nicotinate-nucleotide pyrophosphorylase (carboxylating): Sdiek1_0277.
Step 4: Nicotinate D-ribonucleotide <=> Deamino-NAD+. ATP + Nicotinate D-ribonucleotide <=> Diphosphate + Deamino-NAD+ (R03005, EC 2.7.7.18). Catalysed by nicotinate-nucleotide adenylyltransferase: Sdiek1_0531.
Step 5: Deamino-NAD+ <=> NAD+. ATP + Deamino-NAD+ + Ammonia <=> AMP + Diphosphate + NAD+ (R00189, EC 6.3.1.5). Catalysed by NAD+ synthase: Sdiek1_1792.

Pantothenate biosynthesis, valine/L-aspartate => pantothenate (module M00119, complete in this genome):
Step 1: L-Valine <=> 3-Methyl-2-oxobutanoic acid. Reaction R01214 (Sdiek1_0214), as in step 5 of module M00019.
Step 2: 3-Methyl-2-oxobutanoic acid <=> 2-Dehydropantoate. 5,10-Methylenetetrahydrofolate + 3-Methyl-2-oxobutanoic acid + H2O <=> Tetrahydrofolate + 2-Dehydropantoate (R01226, EC 2.1.2.11). Catalysed by 3-methyl-2-oxobutanoate hydroxymethyltransferase: Sdiek1_0512.
Step 3: 2-Dehydropantoate <=> (R)-Pantoate. (R)-Pantoate + NADP+ <=> 2-Dehydropantoate + NADPH + H+ (R02472, EC 1.1.1.169). Catalysed by 2-dehydropantoate 2-reductase: Sdiek1_1780.
Step 4: New starting compound: L-Aspartate <=> beta-Alanine. L-Aspartate <=> beta-Alanine + CO2 (R00489, EC 4.1.1.11). Catalysed by aspartate 1-decarboxylase: Sdiek1_2499.
Step 5: (R)-Pantoate + beta-Alanine <=> Pantothenate. ATP + (R)-Pantoate + beta-Alanine <=> AMP + Diphosphate + Pantothenate (R02473, EC 6.3.2.1). Catalysed by pantoate--beta-alanine ligase: Sdiek1_0546.

Pentose phosphate pathway, non-oxidative phase, fructose-6P => ribose-5P (module M00007, complete in this genome):
Step 1: D-Fructose 6-phosphate + D-Glyceraldehyde 3-phosphate <=> D-Erythrose 4-phosphate + D-Xylulose 5-phosphate (R01067, EC 2.2.1.1). Catalysed by transketolase: Sdiek1_2494.
Step 2: D-Erythrose 4-phosphate + D-Fructose 6-phosphate <=> Sedoheptulose 7-phosphate + D-Glyceraldehyde 3-phosphate. Sedoheptulose 7-phosphate + D-Glyceraldehyde 3-phosphate <=> D-Erythrose 4-phosphate + D-Fructose 6-phosphate (R08575, EC 2.2.1.2). Catalysed by transaldolase: Sdiek1_0240.
Step 3: Sedoheptulose 7-phosphate + D-Glyceraldehyde 3-phosphate <=> D-Ribose 5-phosphate + D-Xylulose 5-phosphate (R01641, EC 2.2.1.1). Catalysed by transketolase: Sdiek1_2494.
Step 4: D-Xylulose 5-phosphate <=> D-Ribulose 5-phosphate. D-Ribulose 5-phosphate <=> D-Xylulose 5-phosphate (R01529, EC 5.1.3.1). Catalysed by ribulose-phosphate 3-epimerase: Sdiek1_2072.
Step 5: D-Ribulose 5-phosphate <=> D-Ribose 5-phosphate. D-Ribose 5-phosphate <=> D-Ribulose 5-phosphate (R01056, EC 5.3.1.6). Catalysed by ribose 5-phosphate isomerase B: Sdiek1_1175.

Coenzyme A biosynthesis, pantothenate => CoA (module M00120, complete in this genome):
Step 1: Pantothenate <=> D-4'-Phosphopantothenate. ATP + Pantothenate <=> ADP + D-4'-Phosphopantothenate (R03018, EC 2.7.1.33). Catalysed by type III pantothenate kinase: Sdiek1_0706.
Step 2: D-4'-Phosphopantothenate <=> (R)-4'-Phosphopantothenoyl-L-cysteine. CTP + D-4'-Phosphopantothenate + L-Cysteine <=> CMP + Diphosphate + (R)-4'-Phosphopantothenoyl-L-cysteine (R04231, EC 6.3.2.5). Catalysed by phosphopantothenoylcysteine decarboxylase / phosphopantothenate---cysteine ligase: Sdiek1_1454.
Step 3: (R)-4'-Phosphopantothenoyl-L-cysteine <=> Pantetheine 4'-phosphate. (R)-4'-Phosphopantothenoyl-L-cysteine <=> Pantetheine 4'-phosphate + CO2 (R03269, EC 4.1.1.36). Catalysed by phosphopantothenoylcysteine decarboxylase / phosphopantothenate---cysteine ligase: Sdiek1_1454.
Step 4: Pantetheine 4'-phosphate <=> Dephospho-CoA. ATP + Pantetheine 4'-phosphate <=> Diphosphate + Dephospho-CoA (R03035, EC 2.7.7.3). Catalysed by pantetheine-phosphate adenylyltransferase: Sdiek1_1712.
Step 5: Dephospho-CoA <=> CoA. ATP + Dephospho-CoA <=> ADP + CoA (R00130, EC 2.7.1.24). Catalysed by dephospho-CoA kinase: Sdiek1_0104.

Biotin biosynthesis, pimeloyl-ACP/CoA => biotin (module M00123, complete in this genome):
Step 1: Pimeloyl-[acyl-carrier protein] <=> 8-Amino-7-oxononanoate. Pimeloyl-[acyl-carrier protein] + L-Alanine <=> 8-Amino-7-oxononanoate + Acyl-carrier protein + CO2 (R10124, EC 2.3.1.47). Catalysed by 8-amino-7-oxononanoate synthase: Sdiek1_2130.
Step 2: New starting compound: Pimeloyl-CoA <=> 8-Amino-7-oxononanoate. Pimeloyl-CoA + L-Alanine <=> 8-Amino-7-oxononanoate + CoA + CO2 (R03210, EC 2.3.1.47). Catalysed by 8-amino-7-oxononanoate synthase: Sdiek1_2130.
Step 3: 8-Amino-7-oxononanoate <=> 7,8-Diaminononanoate. S-Adenosyl-L-methionine + 8-Amino-7-oxononanoate <=> S-Adenosyl-4-methylthio-2-oxobutanoate + 7,8-Diaminononanoate (R03231, EC 2.6.1.62). Catalysed by adenosylmethionine---8-amino-7-oxononanoate aminotransferase: Sdiek1_1880.
Step 4: 7,8-Diaminononanoate <=> Dethiobiotin. ATP + 7,8-Diaminononanoate + CO2 <=> ADP + Orthophosphate + Dethiobiotin (R03182, EC 6.3.3.3). Catalysed by dethiobiotin synthetase: Sdiek1_2107.
Step 5: Dethiobiotin <=> Biotin. Dethiobiotin + Sulfur donor + 2 S-Adenosyl-L-methionine + 2 e- + 2 H+ <=> Biotin + 2 L-Methionine + 2 5'-Deoxyadenosine (R01078, EC 2.8.1.6). Catalysed by biotin synthase: Sdiek1_2912.

Molybdenum cofactor biosynthesis, GTP => molybdenum cofactor (module M00880, complete in this genome):
Step 1: GTP <=> (8S)-3',8-Cyclo-7,8-dihydroguanosine 5'-triphosphate. GTP + S-Adenosyl-L-methionine + Reduced acceptor <=> (8S)-3',8-Cyclo-7,8-dihydroguanosine 5'-triphosphate + 5'-Deoxyadenosine + L-Methionine + Acceptor (R09394, EC 4.1.99.22). Catalysed by GTP 3',8-cyclase: Sdiek1_0193.
Step 2: (8S)-3',8-Cyclo-7,8-dihydroguanosine 5'-triphosphate <=> Precursor Z. (8S)-3',8-Cyclo-7,8-dihydroguanosine 5'-triphosphate + H2O <=> Precursor Z + Diphosphate (R11372, EC 4.6.1.17). Catalysed by cyclic pyranopterin monophosphate synthase: Sdiek1_2951.
Step 3: Precursor Z <=> Molybdopterin. Precursor Z + 2 Thiocarboxy-[sulfur-carrier protein] <=> Molybdopterin + 2 Sulfur-carrier protein (R09395, EC 2.8.1.12). Catalysed by molybdopterin synthase catalytic subunit: Sdiek1_2767.
Step 4: Molybdopterin <=> Adenylated molybdopterin. ATP + Molybdopterin <=> Diphosphate + Adenylated molybdopterin (R09726, EC 2.7.7.75). Catalysed by molybdopterin adenylyltransferase: Sdiek1_1779.
Step 5: Adenylated molybdopterin <=> Molybdoenzyme molybdenum cofactor. Adenylated molybdopterin + Molybdate <=> Molybdoenzyme molybdenum cofactor + AMP + H2O (R09735, EC 2.10.1.1). Catalysed by molybdopterin molybdotransferase: Sdiek1_0194, Sdiek1_1717, Sdiek1_2766.

Menaquinone biosynthesis, modified futalosine pathway (module M00931, complete in this genome):
Step 1: Chorismate <=> 3-[(1-Carboxyvinyl)oxy]benzoate. Chorismate <=> 3-[(1-Carboxyvinyl)oxy]benzoate + H2O (R10666, EC 4.2.1.151). Catalysed by chorismate dehydratase: Sdiek1_2879.
Step 2: 3-[(1-Carboxyvinyl)oxy]benzoate <=> 6-Amino-6-deoxyfutalosine. S-Adenosyl-L-methionine + 3-[(1-Carboxyvinyl)oxy]benzoate + H2O <=> 6-Amino-6-deoxyfutalosine + L-Methionine + HCO3- (R10667, EC 2.5.1.120). Catalysed by aminodeoxyfutalosine synthase: Sdiek1_2175.
Step 3: 6-Amino-6-deoxyfutalosine <=> Dehypoxanthine futalosine. 6-Amino-6-deoxyfutalosine + H2O <=> Dehypoxanthine futalosine + Adenine (R10668, EC 3.2.2.30). Catalysed by adenosylhomocysteine/aminodeoxyfutalosine nucleosidase: Sdiek1_0641.
Step 4: Dehypoxanthine futalosine <=> Cyclic dehypoxanthine futalosine. Dehypoxanthine futalosine + S-Adenosyl-L-methionine <=> Cyclic dehypoxanthine futalosine + 5'-Deoxyadenosine + L-Methionine (R08588, EC 1.21.98.1). Catalysed by cyclic dehypoxanthinyl futalosine synthase: Sdiek1_1183.
Step 5: Cyclic dehypoxanthine futalosine <=> 1,4-Dihydroxy-6-naphthoate. Cyclic dehypoxanthine futalosine <=> 1,4-Dihydroxy-6-naphthoate + Glycerone (R08589, EC 4.1.99.29). Catalysed by 5,8-dihydroxy-2-naphthoate synthase: Sdiek1_2919.

Adenine ribonucleotide biosynthesis, IMP => ADP,ATP (module M00049, complete in this genome):
Step 1: IMP <=> N6-(1,2-Dicarboxyethyl)-AMP. GTP + IMP + L-Aspartate <=> GDP + Orthophosphate + N6-(1,2-Dicarboxyethyl)-AMP (R01135, EC 6.3.4.4). Catalysed by adenylosuccinate synthase: Sdiek1_2489.
Step 2: N6-(1,2-Dicarboxyethyl)-AMP <=> AMP. N6-(1,2-Dicarboxyethyl)-AMP <=> Fumarate + AMP (R01083, EC 4.3.2.2). Catalysed by adenylosuccinate lyase: Sdiek1_0088.
Step 3: AMP <=> ADP. ATP + AMP <=> 2 ADP (R00127, EC 2.7.4.3). Catalysed by adenylate kinase: Sdiek1_0786.
Step 4: ADP <=> ATP. ATP + NDP <=> ADP + Nucleoside triphosphate (R00331, EC 2.7.4.6). Catalysed by nucleoside-diphosphate kinase: Sdiek1_0257.

CMP-KDO biosynthesis, ribulose-5P => CMP-KDO (module M00063, complete in this genome):
Step 1: D-Ribulose 5-phosphate <=> D-Arabinose 5-phosphate. D-Arabinose 5-phosphate <=> D-Ribulose 5-phosphate (R01530, EC 5.3.1.13). Catalysed by arabinose-5-phosphate isomerase: Sdiek1_0096.
Step 2: D-Arabinose 5-phosphate <=> 3-Deoxy-D-manno-octulosonate 8-phosphate. 3-Deoxy-D-manno-octulosonate 8-phosphate + Orthophosphate <=> Phosphoenolpyruvate + D-Arabinose 5-phosphate + H2O (R03254, EC 2.5.1.55). Catalysed by 2-dehydro-3-deoxyphosphooctonate aldolase (KDO 8-P synthase): Sdiek1_2273.
Step 3: 3-Deoxy-D-manno-octulosonate 8-phosphate <=> 3-Deoxy-D-manno-octulosonate. 3-Deoxy-D-manno-octulosonate 8-phosphate + H2O <=> 3-Deoxy-D-manno-octulosonate + Orthophosphate (R03350, EC 3.1.3.45). Catalysed by 3-deoxy-D-manno-octulosonate 8-phosphate phosphatase (KDO 8-P phosphatase): Sdiek1_0797.
Step 4: 3-Deoxy-D-manno-octulosonate <=> CMP-3-deoxy-D-manno-octulosonate. CTP + 3-Deoxy-D-manno-octulosonate <=> Diphosphate + CMP-3-deoxy-D-manno-octulosonate (R03351, EC 2.7.7.38). Catalysed by 3-deoxy-manno-octulosonate cytidylyltransferase (CMP-KDO synthetase): Sdiek1_1797.

Leucine biosynthesis, 2-oxoisovalerate => 2-oxoisocaproate (module M00432, complete in this genome):
Step 1: 3-Methyl-2-oxobutanoic acid + Acetyl-CoA <=> alpha-Isopropylmalate. alpha-Isopropylmalate + CoA <=> Acetyl-CoA + 3-Methyl-2-oxobutanoic acid + H2O (R01213, EC 2.3.3.13). Catalysed by 2-isopropylmalate synthase: Sdiek1_0912, Sdiek1_2281.
Step 2: alpha-Isopropylmalate => (2R,3S)-3-Isopropylmalate. alpha-Isopropylmalate <=> 2-Isopropylmaleate + H2O (R03968, EC 4.2.1.33). Catalysed by 3-isopropylmalate/(R)-2-methylmalate dehydratase large subunit: Sdiek1_0017, Sdiek1_2943; 3-isopropylmalate/(R)-2-methylmalate dehydratase small subunit: Sdiek1_0018, Sdiek1_1978. Then: (2R,3S)-3-Isopropylmalate <=> 2-Isopropylmaleate + H2O (R04001, EC 4.2.1.33). Catalysed by 3-isopropylmalate/(R)-2-methylmalate dehydratase large subunit: Sdiek1_0017, Sdiek1_2943; 3-isopropylmalate/(R)-2-methylmalate dehydratase small subunit: Sdiek1_0018, Sdiek1_1978.
Step 3: (2R,3S)-3-Isopropylmalate <=> 4-Methyl-2-oxopentanoate. (2R,3S)-3-Isopropylmalate + NAD+ <=> (2S)-2-Isopropyl-3-oxosuccinate + NADH + H+ (R04426, EC 1.1.1.85). Catalysed by 3-isopropylmalate dehydrogenase: Sdiek1_1977. Then: 4-Methyl-2-oxopentanoate + CO2 <=> (2S)-2-Isopropyl-3-oxosuccinate (R01652). Non-enzymatic.

Fatty acid biosynthesis, initiation (module M00082, complete in this genome):
Step 1: Acetyl-CoA <=> Malonyl-CoA. ATP + Acetyl-CoA + HCO3- <=> ADP + Orthophosphate + Malonyl-CoA (R00742, EC 6.4.1.2). Catalysed by acetyl-CoA carboxylase, biotin carboxylase subunit: Sdiek1_2885; acetyl-CoA carboxylase carboxyl transferase subunit alpha: Sdiek1_2346; acetyl-CoA carboxylase carboxyl transferase subunit beta: Sdiek1_0647; acetyl-CoA carboxylase biotin carboxyl carrier protein: Sdiek1_2886.
Step 2: Malonyl-CoA <=> Malonyl-[acyl-carrier protein]. Malonyl-CoA + Acyl-carrier protein <=> CoA + Malonyl-[acyl-carrier protein] (R01626, EC 2.3.1.39). Catalysed by [acyl-carrier-protein] S-malonyltransferase: Sdiek1_0640.
Step 3: From the substrate of step 1: Acetyl-CoA <=> Acetyl-[acyl-carrier protein]. Reaction R01624. No gene is listed for this step.
Step 4: Acetyl-[acyl-carrier protein] + Malonyl-[acyl-carrier protein] <=> Acetoacetyl-[acp]. Reaction R04355 (Sdiek1_2722, Sdiek1_0668, Sdiek1_2347), as in step 1 of module M00083.
* Alternative to steps 3-4: Acetyl-CoA + Malonyl-[acyl-carrier protein] <=> Acetoacetyl-[acp]. Acetyl-CoA + Malonyl-[acyl-carrier protein] <=> Acetoacetyl-[acp] + CoA + CO2 (R10707, EC 2.3.1.180). Catalysed by 3-oxoacyl-[acyl-carrier-protein] synthase III: Sdiek1_0261.

dTDP-L-Rha biosynthesis, Glc-1P => dTDP-L-Rha (module M00793, complete in this genome):
Step 1: D-Glucose 1-phosphate <=> dTDP-glucose. dTTP + D-Glucose 1-phosphate <=> Diphosphate + dTDP-glucose (R02328, EC 2.7.7.24). Catalysed by glucose-1-phosphate thymidylyltransferase: Sdiek1_2306.
Step 2: dTDP-glucose <=> dTDP-4-oxo-6-deoxy-D-glucose. dTDP-glucose <=> dTDP-4-oxo-6-deoxy-D-glucose + H2O (R06513, EC 4.2.1.46). Catalysed by dTDP-glucose 4,6-dehydratase: Sdiek1_2305.
Step 3: dTDP-4-oxo-6-deoxy-D-glucose <=> dTDP-4-dehydro-beta-L-rhamnose (R06514, EC 5.1.3.13). Catalysed by dTDP-4-dehydrorhamnose 3,5-epimerase: Sdiek1_2303.
Step 4: dTDP-4-dehydro-beta-L-rhamnose <=> dTDP-L-rhamnose. dTDP-L-rhamnose + NADP+ <=> dTDP-4-dehydro-beta-L-rhamnose + NADPH + H+ (R02777, EC 1.1.1.133). Catalysed by dTDP-4-dehydrorhamnose reductase: Sdiek1_2302.

Thiamine salvage pathway, HMP/HET => TMP (module M00899, complete in this genome):
Step 1: 5-(2-Hydroxyethyl)-4-methylthiazole <=> 4-Methyl-5-(2-phosphooxyethyl)thiazole. ATP + 5-(2-Hydroxyethyl)-4-methylthiazole <=> ADP + 4-Methyl-5-(2-phosphooxyethyl)thiazole (R04448, EC 2.7.1.50). Catalysed by hydroxyethylthiazole kinase: Sdiek1_1398.
Step 2: New starting compound: 4-Amino-5-hydroxymethyl-2-methylpyrimidine <=> 4-Amino-2-methyl-5-(phosphooxymethyl)pyrimidine. ATP + 4-Amino-5-hydroxymethyl-2-methylpyrimidine <=> ADP + 4-Amino-2-methyl-5-(phosphooxymethyl)pyrimidine (R03471, EC 2.7.1.49). Catalysed by hydroxymethylpyrimidine/phosphomethylpyrimidine kinase: Sdiek1_1396.
Step 3: 4-Amino-2-methyl-5-(phosphooxymethyl)pyrimidine <=> 4-Amino-5-hydroxymethyl-2-methylpyrimidine diphosphate. ATP + 4-Amino-2-methyl-5-(phosphooxymethyl)pyrimidine <=> ADP + 4-Amino-5-hydroxymethyl-2-methylpyrimidine diphosphate (R04509, EC 2.7.4.7). Catalysed by hydroxymethylpyrimidine/phosphomethylpyrimidine kinase: Sdiek1_1396.
Step 4: 4-Amino-5-hydroxymethyl-2-methylpyrimidine diphosphate + 4-Methyl-5-(2-phosphooxyethyl)thiazole <=> Thiamin monophosphate. 4-Amino-5-hydroxymethyl-2-methylpyrimidine diphosphate + 4-Methyl-5-(2-phosphooxyethyl)thiazole <=> Diphosphate + Thiamin monophosphate (R03223, EC 2.5.1.3). Catalysed by thiamine-phosphate pyrophosphorylase: Sdiek1_1130, Sdiek1_1445.

Proline biosynthesis, glutamate => proline (module M00015, complete in this genome):
Step 1: L-Glutamate <=> L-Glutamyl 5-phosphate. ATP + L-Glutamate <=> ADP + L-Glutamyl 5-phosphate (R00239, EC 2.7.2.11). Catalysed by glutamate 5-kinase: Sdiek1_0619.
Step 2: L-Glutamyl 5-phosphate <=> L-Glutamate 5-semialdehyde. L-Glutamate 5-semialdehyde + Orthophosphate + NADP+ <=> L-Glutamyl 5-phosphate + NADPH + H+ (R03313, EC 1.2.1.41). Catalysed by glutamate-5-semialdehyde dehydrogenase: Sdiek1_1675.
Step 3: L-Glutamate 5-semialdehyde <=> (S)-1-Pyrroline-5-carboxylate. L-Glutamate 5-semialdehyde <=> (S)-1-Pyrroline-5-carboxylate + H2O (R03314). Non-enzymatic.
Step 4: (S)-1-Pyrroline-5-carboxylate <=> L-Proline. L-Proline + NADP+ <=> (S)-1-Pyrroline-5-carboxylate + NADPH + H+ (R01251, EC 1.5.1.2). Catalysed by pyrroline-5-carboxylate reductase: Sdiek1_2227.

Dissimilatory nitrate reduction, nitrate => ammonia (module M00530, complete in this genome):
Step 1: Nitrate <=> Nitrite. Nitrite + Acceptor + H2O <=> Nitrate + Reduced acceptor (R00798, EC 1.7.99.-). Catalysed by nitrate reductase (cytochrome): Sdiek1_0869; nitrate reductase (cytochrome), electron transfer subunit: Sdiek1_0872. Alternatively: 2 Ferrocytochrome + Nitrate <=> 2 Ferricytochrome + Nitrite + H2O (R03071, EC 1.9.6.1). Catalysed by nitrate reductase (cytochrome): Sdiek1_0869.
Step 2: Nitrite <=> Ammonia. Ammonia + 2 H2O + 6 Ferricytochrome c <=> Nitrite + 6 Ferrocytochrome c + 6 H+ (R05712, EC 1.7.2.2). Catalysed by nitrite reductase (cytochrome c-552): Sdiek1_0834; cytochrome c nitrite reductase small subunit: Sdiek1_0833.

Phosphatidylethanolamine (PE) biosynthesis, PA => PS => PE (module M00093, complete in this genome):
Step 1: Phosphatidate <=> CDP-diacylglycerol. CTP + Phosphatidate <=> Diphosphate + CDP-diacylglycerol (R01799, EC 2.7.7.41). Catalysed by phosphatidate cytidylyltransferase: Sdiek1_2934.
Step 2: CDP-diacylglycerol <=> Phosphatidylserine. CDP-diacylglycerol + L-Serine <=> CMP + Phosphatidylserine (R01800, EC 2.7.8.8). Catalysed by CDP-diacylglycerol---serine O-phosphatidyltransferase: Sdiek1_2282.
Step 3: Phosphatidylserine <=> Phosphatidylethanolamine. Phosphatidylserine <=> Phosphatidylethanolamine + CO2 (R02055, EC 4.1.1.65). Catalysed by phosphatidylserine decarboxylase: Sdiek1_0906, Sdiek1_2283.

Arginine biosynthesis, ornithine => arginine (module M00844, complete in this genome):
Step 1: Carbamoyl phosphate + L-Ornithine <=> L-Citrulline. Carbamoyl phosphate + L-Ornithine <=> Orthophosphate + L-Citrulline (R01398, EC 2.1.3.3). Catalysed by ornithine carbamoyltransferase: Sdiek1_0489.
Step 2: L-Citrulline + L-Aspartate <=> N-(L-Arginino)succinate. ATP + L-Citrulline + L-Aspartate <=> AMP + Diphosphate + N-(L-Arginino)succinate (R01954, EC 6.3.4.5). Catalysed by argininosuccinate synthase: Sdiek1_1551.
Step 3: N-(L-Arginino)succinate <=> L-Arginine + Fumarate. N-(L-Arginino)succinate <=> Fumarate + L-Arginine (R01086, EC 4.3.2.1). Catalysed by argininosuccinate lyase: Sdiek1_0728.

GDP-6-deoxy-Tal biosynthesis, GDP-Man => GDP-6-deoxy-Tal (module M01019, complete in this genome):
Step 1: GDP-mannose <=> GDP-4-dehydro-6-deoxy-D-mannose. GDP-mannose <=> GDP-4-dehydro-6-deoxy-D-mannose + H2O (R00888, EC 4.2.1.47). Catalysed by GDPmannose 4,6-dehydratase: Sdiek1_2359.
Step 2: GDP-4-dehydro-6-deoxy-D-mannose <=> GDP-6-deoxy-D-talose. GDP-6-deoxy-D-talose + NAD+ <=> GDP-4-dehydro-6-deoxy-D-mannose + NADH + H+ (R03396, EC 1.1.1.135). Catalysed by GDP-6-deoxy-D-talose 4-dehydrogenase: Sdiek1_2358. Alternatively: GDP-6-deoxy-D-talose + NADP+ <=> GDP-4-dehydro-6-deoxy-D-mannose + NADPH + H+ (R03398, EC 1.1.1.135). Catalysed by GDP-6-deoxy-D-talose 4-dehydrogenase: Sdiek1_2358.

Cysteine biosynthesis, serine => cysteine (module M00021, complete in this genome):
Step 1: L-Serine <=> O-Acetyl-L-serine. L-Serine + Acetyl-CoA <=> O-Acetyl-L-serine + CoA (R00586, EC 2.3.1.30). Catalysed by serine O-acetyltransferase: Sdiek1_1708.
Step 2: O-Acetyl-L-serine + Hydrogen sulfide <=> L-Cysteine. O-Acetyl-L-serine + Hydrogen sulfide <=> L-Cysteine + Acetate (R00897, EC 2.5.1.47). Catalysed by cysteine synthase: Sdiek1_1776.

Phosphate acetyltransferase-acetate kinase pathway, acetyl-CoA => acetate (module M00579, complete in this genome):
Step 1: Acetyl-CoA <=> Acetyl phosphate. Acetyl-CoA + Orthophosphate <=> CoA + Acetyl phosphate (R00230, EC 2.3.1.8). Catalysed by phosphate acetyltransferase: Sdiek1_1530.
Step 2: Acetyl phosphate <=> Acetate. ATP + Acetate <=> ADP + Acetyl phosphate (R00315, EC 2.7.2.1). Catalysed by acetate kinase: Sdiek1_1531.

Citrate cycle (TCA cycle, Krebs cycle) (module M00009, partly present):
Step 1: Acetyl-CoA + Oxaloacetate <=> Citrate. Reaction R00351 (Sdiek1_2913, Sdiek1_2020), as in step 1 of module M00010.
Step 2: Citrate <=> Isocitrate. Reaction R01325 (Sdiek1_1653), as in step 2 of module M00010. Then: Reaction R01900 (Sdiek1_1653), as in step 2 of module M00010. Alternatively: Reaction R01324 (Sdiek1_1653), as in step 2 of module M00010.
Step 3: Isocitrate <=> 2-Oxoglutarate. Reaction R01899 (Sdiek1_1486), as in step 3 of module M00010. Then: Reaction R00268 (Sdiek1_1486), as in step 3 of module M00010. Alternatively: Reaction R00267 (Sdiek1_1486), as in step 3 of module M00010.
Step 4: 2-Oxoglutarate + Enzyme N6-(lipoyl)lysine => [Dihydrolipoyllysine-residue succinyltransferase] S-succinyldihydrolipoyllysine. Reaction R00621 then R03316 or R01700. No gene is listed for this step.
Step 5: [Dihydrolipoyllysine-residue succinyltransferase] S-succinyldihydrolipoyllysine => Succinyl-CoA + Enzyme N6-(dihydrolipoyl)lysine. Reaction R02570. No gene is listed for this step.
Step 6: Enzyme N6-(dihydrolipoyl)lysine <=> Enzyme N6-(lipoyl)lysine. Reaction R07618. No gene is listed for this step.
* Alternative to steps 4-5: 2-Oxoglutarate <=> Succinyl-CoA. 2 Reduced ferredoxin + Succinyl-CoA + CO2 + 2 H+ <=> 2 Oxidized ferredoxin + 2-Oxoglutarate + CoA (R01197, EC 1.2.7.11, 1.2.7.3). Catalysed by 2-oxoglutarate/2-oxoacid ferredoxin oxidoreductase subunit alpha: Sdiek1_1491; 2-oxoglutarate/2-oxoacid ferredoxin oxidoreductase subunit beta: Sdiek1_1492; 2-oxoglutarate ferredoxin oxidoreductase subunit delta: Sdiek1_1490; 2-oxoglutarate ferredoxin oxidoreductase subunit gamma: Sdiek1_1493.
Step 7: Succinyl-CoA <=> Succinate. ATP + Succinate + CoA <=> ADP + Orthophosphate + Succinyl-CoA (R00405, EC 6.2.1.5). Catalysed by succinyl-CoA synthetase alpha subunit: Sdiek1_1489; succinyl-CoA synthetase beta subunit: Sdiek1_1488.
Step 8: Succinate <=> Fumarate. Quinone + Succinate <=> Hydroquinone + Fumarate (R02164, EC 1.3.5.1). Catalysed by succinate dehydrogenase flavoprotein subunit: Sdiek1_0506; succinate dehydrogenase iron-sulfur subunit: Sdiek1_0827; succinate dehydrogenase cytochrome b subunit: Sdiek1_0828, Sdiek1_1388; succinate dehydrogenase iron-sulfur subunit: Sdiek1_0507; succinate dehydrogenase subunit C: Sdiek1_0505.
Step 9: Fumarate <=> (S)-Malate. (S)-Malate <=> Fumarate + H2O (R01082, EC 4.2.1.2). Catalysed by fumarate hydratase subunit alpha: Sdiek1_1726; fumarate hydratase subunit beta: Sdiek1_1725; fumarate hydratase, class II: Sdiek1_1501.
Step 10: (S)-Malate <=> Oxaloacetate. (S)-Malate + NAD+ <=> Oxaloacetate + NADH + H+ (R00342, EC 1.1.1.37). Catalysed by malate dehydrogenase: Sdiek1_1487. Alternatively: (S)-Malate + Quinone <=> Oxaloacetate + Hydroquinone (R00361, EC 1.1.5.4). Catalysed by malate dehydrogenase (quinone): Sdiek1_0608.

Cobalamin biosynthesis, anaerobic, uroporphyrinogen III => sirohydrochlorin => cobyrinate a,c-diamide (module M00924, partly present):
Step 1: Uroporphyrinogen III <=> Precorrin 2. Reaction R03194 (Sdiek1_2867, Sdiek1_1620), as in step 6 of module M00846.
Step 2: Precorrin 2 <=> Sirohydrochlorin. Reaction R03947 (Sdiek1_2867), as in step 7 of module M00846.
